Fatty acid biosynthesis in Fusobacterium gonidiaformans ATCC 25563
Subsystem of 469615.12 (emmamglass/ProbioticsAndWomensHealth), a genome-scale metabolic model of Fusobacterium gonidiaformans ATCC 25563. It holds 32 reactions and 16 genes.
The model file names no subsystems; reactions are grouped by the subsystem or pathway that their identifiers have in BiGG, VMH, KEGG or MetaCyc, so a group may be only a fragment of its pathway.
Identifiers like fgo:C4N16_06640 are KEGG genes, often of other species, which seem to stand in for this genome's matching genes.

reaction | equation | compartment | EC | gene rule | PMID
Fatty-Acid Synthase | (R)-3-Hydroxyoctanoyl-[acyl-carrier protein] <-> (2E)-Octenoyl-[acp] + H2O | cytosol | 2.3.1.85, 2.3.1.86, 4.2.1.58 | fgo:C4N16_06640 | -
Trans Oct-2-Enoyl-[Acp] Reductase | NAD + Octanoyl-ACP <-> NADH + H+ + (2E)-Octenoyl-[acp] | cytosol | 1.3.1.9, 2.3.1.86 | fgo:C4N16_06855 | -
Fatty-Acid Synthase | D-3-Hydroxyhexanoyl-[acp] <-> (2E)-Hexenoyl-[acp] + H2O | cytosol | 2.3.1.85, 2.3.1.86, 4.2.1.58 | fgo:C4N16_06640 | -
Trans Hex-2-Enoyl-[Acp]-Reductase | NAD + Hexanoyl-ACP <-> NADH + H+ + (2E)-Hexenoyl-[acp] | cytosol | 1.3.1.9, 2.3.1.86 | fgo:C4N16_06855 | -
Fatty-Acid Synthase | (R)-3-Hydroxydecanoyl-[acyl-carrier protein] <-> (2E)-Decenoyl-[acp] + H2O + H+ | cytosol | 2.3.1.85, 2.3.1.86, 4.2.1.58 | fgo:C4N16_06640 | -
2enoyl-acp reductase (c10:0) | NAD + Decanoyl-ACP <-> NADH + 2 H+ + (2E)-Decenoyl-[acp] | cytosol | 1.3.1.9, 2.3.1.86 | fgo:C4N16_06855 | -
Crotonoyl-[Acyl-Carrier-Protein] Hydratase | (R)-3-Hydroxybutanoyl-[acyl-carrier protein] <-> But-2-enoyl-[acyl-carrier protein] + H2O | cytosol | 4.2.1.58 | fgo:C4N16_06640 | -
2enoyl-acp reductase (c4:0) | NAD + Butyryl-ACP <-> NADH + 2 H+ + But-2-enoyl-[acyl-carrier protein] | cytosol | 1.3.1.9, 2.3.1.86 | fgo:C4N16_06855 | -
Fatty-Acid Synthase | D-3-Hydroxydodecanoyl-[acp] <-> (2E)-Dodecenoyl-[acp] + H2O | cytosol | 2.3.1.85, 2.3.1.86, 4.2.1.58 | fgo:C4N16_06640 | -
Trans Dodec-2-Enoyl-[Acp] Reductase | NAD + Dodecanoyl-ACP <-> NADH + 2 H+ + (2E)-Dodecenoyl-[acp] | cytosol | 1.3.1.9, 2.3.1.86 | fgo:C4N16_06855 | -
Fatty-Acid Synthase | HMA <-> (2E)-Tetradecenoyl-[acp] + H2O | cytosol | 2.3.1.85, 2.3.1.86, 4.2.1.59 | fgo:C4N16_06640 | -
C-acyltransferase(decarboxylating, oxoacyl- and enoyl-reducing) | NAD + Myristoyl-ACP <-> NADH + 2 H+ + (2E)-Tetradecenoyl-[acp] | cytosol | 1.3.1.9, 2.3.1.86 | fgo:C4N16_06855 | -
Fatty-Acid Synthase | R-3-hydroxypalmitoyl-acyl-carrierprotein- + 2 H+ <-> (2E)-Hexadecenoyl-[acp] + H2O | cytosol | 2.3.1.85, 2.3.1.86, 4.2.1.61 | fgo:C4N16_06640 | -
2enoyl-acp reductase (c16:0) | NAD + hexadecanoyl-acp <-> NADH + H+ + (2E)-Hexadecenoyl-[acp] | cytosol | 1.3.1.9, 2.3.1.86 | fgo:C4N16_06855 | -
Acyl-Coenzyme A Ligase | CoA + Palmitate + ATP -> AMP + Palmitoyl-CoA + PPi + H+ | cytosol | 6.2.1.3 | fgo:C4N16_06280 or fgo:C4N16_05650 or fgo:C4N16_05800 or cdy:F3K33_18190 | -
ACCOACr | ATP + Acetyl-CoA + H2CO3 -> ADP + Phosphate + H+ + Malonyl-CoA | cytosol | 6.4.1.2 | fgo:C4N16_08270 or fgo:C4N16_07790 or fgo:C4N16_07795 or fgo:C4N16_00050 or hxa:Halxa_2696 or fgo:C4N16_00055 | -
FabD | H+ + Malonyl-CoA + ACP <-> CoA + Malonyl-acyl-carrierprotein- | cytosol | 2.3.1.39, 2.3.1.85, 2.3.1.86 | fgo:C4N16_03180 | -
3-oxo-hexanoyl-[acyl-carrier protein] synthase | Butyryl-ACP + Malonyl-acyl-carrierprotein- <-> 3-Oxohexanoyl-[acp] + CO2 + ACP | cytosol | 2.3.1.179, 2.3.1.180, 2.3.1.41 | fgo:C4N16_03190 or fjo:Fjoh_4313 | -
3-Hydroxyhexanoyl-[Acyl-Carrier Protein] Reductase | NADP + D-3-Hydroxyhexanoyl-[acp] <-> NADPH + 3-Oxohexanoyl-[acp] | cytosol | 1.1.1.100, 2.3.1.85, 2.3.1.86 | fgo:C4N16_05395 | -
3-oxoacyl-[acyl-carrier-protein] synthase | Myristoyl-ACP + Malonyl-acyl-carrierprotein- <-> 3-oxohexadecanoyl-acp + CO2 + ACP | cytosol | 2.3.1.179, 2.3.1.180, 2.3.1.41 | fgo:C4N16_03190 or fjo:Fjoh_4313 | -
(3R)-3-Hydroxypalmitoyl-[acyl-carrier-protein]:NADP+ oxidoreductase | NADP + 2 H+ + R-3-hydroxypalmitoyl-acyl-carrierprotein- <-> NADPH + 3-oxohexadecanoyl-acp | cytosol | 1.1.1.100, 2.3.1.85, 2.3.1.86 | fgo:C4N16_05395 | -
3-oxo-decanoyl-[acyl-carrier protein] synthase | Octanoyl-ACP + Malonyl-acyl-carrierprotein- <-> 3-oxodecanoyl-acp + CO2 + ACP | cytosol | 2.3.1.179, 2.3.1.180, 2.3.1.41 | fgo:C4N16_03190 or fjo:Fjoh_4313 | -
(3R)-3-Hydroxydecanoyl-[acyl-carrier-protein]:NADP+ oxidoreductase | NADP + (R)-3-Hydroxydecanoyl-[acyl-carrier protein] <-> NADPH + H+ + 3-oxodecanoyl-acp | cytosol | 1.1.1.100, 2.3.1.85, 2.3.1.86 | fgo:C4N16_05395 | -
Beta-Ketoacyl-Acp Synthetase | Dodecanoyl-ACP + Malonyl-acyl-carrierprotein- <-> 3-oxotetradecanoyl-acp + CO2 + ACP | cytosol | 2.3.1.179, 2.3.1.180, 2.3.1.41 | fgo:C4N16_03190 or fjo:Fjoh_4313 | -
3-Oxo-Meristoyl-[Acyl-Carrier Protein] Reductase | NADP + HMA <-> NADPH + 3-oxotetradecanoyl-acp | cytosol | 1.1.1.100, 2.3.1.85, 2.3.1.86 | fgo:C4N16_05395 | -
3-oxo-octanoyl-[acyl-carrier protein] synthase | Hexanoyl-ACP + H+ + Malonyl-acyl-carrierprotein- <-> 3-oxooctanoyl-acp + CO2 + ACP | cytosol | 2.3.1.179, 2.3.1.180, 2.3.1.41 | fgo:C4N16_03190 or fjo:Fjoh_4313 | -
(3R)-3-Hydroxyoctanoyl-[acyl-carrier-protein]:NADP+ oxidoreductase | NADP + (R)-3-Hydroxyoctanoyl-[acyl-carrier protein] <-> NADPH + H+ + 3-oxooctanoyl-acp | cytosol | 1.1.1.100, 2.3.1.85, 2.3.1.86 | fgo:C4N16_05395 | -
Acetoacetyl-[Acyl-Carrier Protein] Synthase | Acetyl-ACP + Malonyl-acyl-carrierprotein- <-> Acetoacetyl-ACP + CO2 + ACP | cytosol | 2.3.1.179, 2.3.1.180, 2.3.1.41 | fgo:C4N16_03190 or fjo:Fjoh_4313 | -
(3R)-3-Hydroxybutanoyl-[acyl-carrier protein]:NADP+ oxidoreductase | NADP + (R)-3-Hydroxybutanoyl-[acyl-carrier protein] <-> NADPH + Acetoacetyl-ACP | cytosol | 1.1.1.100, 2.3.1.85, 2.3.1.86 | fgo:C4N16_05395 | -
3-oxo-dodecanoyl-[acyl-carrier protein] synthase | Decanoyl-ACP + Malonyl-acyl-carrierprotein- <-> 3-oxododecanoyl-acp + CO2 + ACP | cytosol | 2.3.1.179, 2.3.1.180, 2.3.1.41 | fgo:C4N16_03190 or fjo:Fjoh_4313 | -
3-Oxo-Dodecanoyl-[Acyl-Carrier Protein] Reductase | NADP + D-3-Hydroxydodecanoyl-[acp] <-> NADPH + 3-oxododecanoyl-acp | cytosol | 1.1.1.100, 2.3.1.85, 2.3.1.86 | fgo:C4N16_05395 | -
3-Oxoacyl-[Acyl-Carrier-Protein] Synthase Homolog | hexadecanoyl-acp + H+ + Malonyl-acyl-carrierprotein- <-> 3-Oxostearoyl-[acp] + CO2 + ACP | cytosol | 2.3.1.-, 2.3.1.179, 2.3.1.41 | fgo:C4N16_03190 or fjo:Fjoh_4313 | -